One subsystem of AGORA2 Klebsiella oxytoca 10 5243, a genome-scale metabolic model of Klebsiella oxytoca 10 5243, version 2.01: 9 reactions and 9 genes.
Reactions are grouped by the subsystem they have in other AGORA2 strains.

1. 4-amino-5-hydroxymethyl-2-methylpyrimidine synthetase
   5-amino-1-(5-phospho-D-ribosyl)imidazole + H2O → 4-Amino-5-hydroxymethyl-2-methylpyrimidine + glycolaldehyde + 0.5 O2 + phosphate  (cytoplasm)
   Genes: HMPREF9687_RS00690

2. hydroxymethylpyrimidine kinase (ATP), EC 2.7.1.49
   4-Amino-5-hydroxymethyl-2-methylpyrimidine + ATP → 4-Amino-2-methyl-5-phosphomethylpyrimidine + ADP + H+  (cytoplasm)
   Genes: HMPREF9687_RS14705

3. phosphomethylpyrimidine kinase, EC 2.7.4.7
   4-Amino-2-methyl-5-phosphomethylpyrimidine + ATP → 2-Methyl-4-amino-5-hydroxymethylpyrimidine diphosphate + ADP  (cytoplasm)
   Genes: HMPREF9687_RS14705

4. thiamine-phosphate diphosphorylase, EC 2.5.1.3
   2-Methyl-4-amino-5-hydroxymethylpyrimidine diphosphate + 4-Methyl-5-(2-phosphoethyl)-thiazole + H+ → Diphosphate + Thiamin monophosphate  (cytoplasm)
   Genes: HMPREF9687_RS00685

5. thiamine-phosphate kinase, EC 2.7.4.16
   ATP + Thiamin monophosphate → ADP + Thiamine diphosphate  (cytoplasm)
   Genes: HMPREF9687_RS26105

6. 4-amino-2-methyl-5-phosphomethylpyrimidine synthetase
   5-amino-1-(5-phospho-D-ribosyl)imidazole + H2O + NAD+ → 4-Amino-2-methyl-5-phosphomethylpyrimidine + 2 Formate + 3 H+ + NADH  (cytoplasm)

7. hydroxyethylthiazole kinase, EC 2.7.1.50
   4-Methyl-5-(2-hydroxyethyl)-thiazole + ATP → 4-Methyl-5-(2-phosphoethyl)-thiazole + ADP + H+  (cytoplasm)
   Genes: HMPREF9687_RS14700

8. thiazole phosphate synthesis
   ATP + L-cysteine + 1-deoxy-D-xylulose 5-phosphate + L-tyrosine → 4-Hydroxy-benzyl alcohol + 4-Methyl-5-(2-phosphoethyl)-thiazole + L-alanine + AMP + CO2 + H2O + H+ + Diphosphate  (cytoplasm)
   Genes: HMPREF9687_RS00675 and unknown gene and HMPREF9687_RS00670 and unknown gene and HMPREF9687_RS00680 and unknown gene

9. thiamine kinase, EC 2.7.1.89
   ATP + Thiamin → ADP + H+ + Thiamin monophosphate  (cytoplasm)
   Genes: HMPREF9687_RS21780

Genes: HMPREF9687_RS00690, HMPREF9687_RS14700, HMPREF9687_RS14705, HMPREF9687_RS00675, HMPREF9687_RS00670, HMPREF9687_RS00680, HMPREF9687_RS21780, HMPREF9687_RS26105, HMPREF9687_RS00685

Subsystem: Thiamine metabolism